# Pantothenate and CoA biosynthesis - Pseudoalteromonas sp. JSTW
KEGG pathway psjs00770
Organism: Pseudoalteromonas sp. JSTW (Prokaryotes > Bacteria > other Gammaproteobacteria > Pseudoalteromonas)
Derived from the reference map by orthology, which does not show that the pathway is active here.
Only part of this genome's gene assignments is listed here.
Class: Metabolism > Metabolism of cofactors and vitamins

[Reactions]
* 3-Methyl-2-oxobutanoic acid => 2-Dehydropantoate. 5,10-Methylenetetrahydrofolate + 3-Methyl-2-oxobutanoic acid + H2O <=> Tetrahydrofolate + 2-Dehydropantoate (R01226, EC 2.1.2.11). Catalysed by 3-methyl-2-oxobutanoate hydroxymethyltransferase: panB (GZH31_03470).
* Pantetheine 4'-phosphate <=> Dephospho-CoA. ATP + Pantetheine 4'-phosphate <=> Diphosphate + Dephospho-CoA (R03035, EC 2.7.7.3). Catalysed by pantetheine-phosphate adenylyltransferase: coaD (GZH31_03120).
* L-Aspartate => beta-Alanine. L-Aspartate <=> beta-Alanine + CO2 (R00489, EC 4.1.1.11). Catalysed by aspartate 1-decarboxylase: panP (GZH31_03060).
* Dephospho-CoA => CoA. ATP + Dephospho-CoA <=> ADP + CoA (R00130, EC 2.7.1.24). Catalysed by dephospho-CoA kinase: coaE (GZH31_13510).
* Pantetheine 4'-phosphate <=> Dephospho-CoA. Dephospho-CoA + H2O <=> Pantetheine 4'-phosphate + AMP (R03036, EC 3.6.1.9). Catalysed by nucleoside triphosphate diphosphatase: mazG (GZH31_11825).
* CoA + Apo-[acyl-carrier protein] => Acyl-carrier protein + Adenosine 3',5'-bisphosphate. CoA + Apo-[acyl-carrier protein] <=> Adenosine 3',5'-bisphosphate + Acyl-carrier protein (R01625, EC 2.7.8.-). Catalysed by 4'-phosphopantetheinyl transferase: GZH31_09640.
* Pyruvate => (S)-2-Acetolactate. (S)-2-Acetolactate + CO2 <=> 2 Pyruvate (R00226, EC 2.2.1.6). Catalysed by acetolactate synthase I/III small subunit: ilvN (GZH31_17920); acetolactate synthase II small subunit: ilvM (GZH31_01790).
* (S)-2-Acetolactate => (R)-2,3-Dihydroxy-3-methylbutanoate. (R)-2,3-Dihydroxy-3-methylbutanoate + NADP+ <=> (S)-2-Acetolactate + NADPH + H+ (R04439, EC 1.1.1.86). Catalysed by ketol-acid reductoisomerase: ilvC (GZH31_10815).
* (R)-2,3-Dihydroxy-3-methylbutanoate => 3-Methyl-2-oxobutanoic acid. (R)-2,3-Dihydroxy-3-methylbutanoate <=> 3-Methyl-2-oxobutanoic acid + H2O (R04441, EC 4.2.1.9). Catalysed by dihydroxy-acid dehydratase: ilvD (GZH31_01795).

[Modules complete in this genome]
* Valine/isoleucine biosynthesis, pyruvate => valine / 2-oxobutanoate => isoleucine (M00019)
* Coenzyme A biosynthesis, pantothenate => CoA (M00120)
